Shewanella_baltica_S4_bc04__testmultiplegenomes_RAST_fbamodel_SEED_model (TheMEMOLab/SalmonMicrobialGenomeAtlas_SMGA): Citrate cycle (TCA cycle)
Organism: Shewanella baltica
11 reactions and 15 genes.
The model file names no subsystems; reactions are grouped by the subsystem or pathway that their identifiers have in BiGG, VMH, KEGG or MetaCyc, so a group may be only a fragment of its pathway.

1. (S)-malate:NAD+ oxidoreductase, EC 1.1.1.299, 1.1.1.37
   NAD + L-Malate <-> NADH + Oxaloacetate + H+  (cytosol_0)
   Genes: Shewanella_baltica_S4_bc04__testmultiplegenomes.RAST.CDS.956

2. acetyl CoA oxaloacetate C acetyltransferase thioester hydrolysing, EC 2.3.3.1, 2.3.3.16, 2.3.3.3
   H2O + Acetyl-CoA + Oxaloacetate -> CoA + H+ + Citrate  (cytosol_0)
   Genes: Shewanella_baltica_S4_bc04__testmultiplegenomes.RAST.CDS.2515 or Shewanella_baltica_S4_bc04__testmultiplegenomes.RAST.CDS.2514

3. citrate hydro lyase cis aconitate forming, EC 4.2.1.3, 4.2.1.4
   Citrate <-> H2O + cis-Aconitate  (cytosol_0)
   Genes: Shewanella_baltica_S4_bc04__testmultiplegenomes.RAST.CDS.620 or Shewanella_baltica_S4_bc04__testmultiplegenomes.RAST.CDS.621

4. isocitrate hydro lyase cis aconitate forming, EC 4.2.1.3
   Isocitrate <-> H2O + cis-Aconitate  (cytosol_0)
   Genes: Shewanella_baltica_S4_bc04__testmultiplegenomes.RAST.CDS.620 or Shewanella_baltica_S4_bc04__testmultiplegenomes.RAST.CDS.621

5. Succinate:CoA ligase (ADP-forming), EC 6.2.1.5
   ATP + CoA + Succinate <-> ADP + Phosphate + Succinyl-CoA  (cytosol_0)
   Genes: (Shewanella_baltica_S4_bc04__testmultiplegenomes.RAST.CDS.2525 or Shewanella_baltica_S4_bc04__testmultiplegenomes.RAST.CDS.2526) and Shewanella_baltica_S4_bc04__testmultiplegenomes.RAST.CDS.2527

6. succinyl-CoA:enzyme N6-(dihydrolipoyl)lysine S-succinyltransferase, EC 2.3.1.61
   Succinyl-CoA + Dihydrolipoamide <-> CoA + S-Succinyldihydrolipoamide  (cytosol_0)
   Genes: Shewanella_baltica_S4_bc04__testmultiplegenomes.RAST.CDS.2524

7. 3-Carboxy-1-hydroxypropyl-ThPP:lipoamde, EC 1.2.4.2
   Lipoamide + 3-Carboxy-1-hydroxypropyl-ThPP <-> TPP + S-Succinyldihydrolipoamide  (cytosol_0)
   Genes: Shewanella_baltica_S4_bc04__testmultiplegenomes.RAST.CDS.2522 or Shewanella_baltica_S4_bc04__testmultiplegenomes.RAST.CDS.2523

8. 2-Oxoglutarate:Thiamin diphosphate 2-oxidoreductase(decarboxylating, EC 1.2.4.2
   2-Oxoglutarate + TPP + H+ -> CO2 + 3-Carboxy-1-hydroxypropyl-ThPP  (cytosol_0)
   Genes: Shewanella_baltica_S4_bc04__testmultiplegenomes.RAST.CDS.2523 or Shewanella_baltica_S4_bc04__testmultiplegenomes.RAST.CDS.2522

9. S malate hydro lyase fumarate forming, EC 4.2.1.2
   L-Malate <-> H2O + Fumarate  (cytosol_0)
   Genes: Shewanella_baltica_S4_bc04__testmultiplegenomes.RAST.CDS.5126 or (Shewanella_baltica_S4_bc04__testmultiplegenomes.RAST.CDS.3226 or Shewanella_baltica_S4_bc04__testmultiplegenomes.RAST.CDS.3225)

10. Isocitrate:NADP+ oxidoreductase (decarboxylating), EC 1.1.1.42
   NADP + Isocitrate <-> NADPH + H+ + Oxalosuccinate  (cytosol_0)
   Genes: Shewanella_baltica_S4_bc04__testmultiplegenomes.RAST.CDS.2578

11. oxalosuccinate carboxy lyase 2 oxoglutarate forming, EC 1.1.1.42, 4.1.1.-
   H+ + Oxalosuccinate -> CO2 + 2-Oxoglutarate  (cytosol_0)
   Genes: Shewanella_baltica_S4_bc04__testmultiplegenomes.RAST.CDS.2578